Organism: Homo sapiens
Category: Metabolic

Reactions
1. NADH + Dihydroxyacetone phosphate + Hydrogen Ion => NAD + Glycerol 3-phosphate; catalysed by Glycerol-3-phosphate dehydrogenase [NAD(+)], cytoplasmic (GPD1)
2. Anteisoheneicosanoyl-CoA + Glycerol 3-phosphate => Coenzyme A + LPA(a-21:0/0:0); catalysed by Glycerol-3-phosphate acyltransferase 1, mitochondrial (GPAM)
3. Anteisoheptadecanoyl-CoA + LPA(a-21:0/0:0) => Coenzyme A + PA(a-21:0/a-17:0); catalysed by 1-acyl-sn-glycerol-3-phosphate acyltransferase alpha (AGPAT1)
4. Water + PA(a-21:0/a-17:0) => DG(a-21:0/a-17:0/0:0) + Phosphate; catalysed by Phosphatidate phosphatase LPIN1 (LPIN1)
5. DG(a-21:0/a-17:0/0:0) + Isooctadecanoyl-CoA => Coenzyme A + TG(a-21:0/a-17:0/i-18:0); catalysed by Diacylglycerol O-acyltransferase 1 (DGAT1)

Linked pathways
Glycolysis via Dihydroxyacetone phosphate

Proteins
Glycerol-3-phosphate acyltransferase 1, mitochondrial (GPAM, Q9HCL2); Glycerol-3-phosphate dehydrogenase [NAD(+)], cytoplasmic (GPD1, P21695); 1-acyl-sn-glycerol-3-phosphate acyltransferase alpha (AGPAT1, Q99943); Diacylglycerol O-acyltransferase 1 (DGAT1, O75907); Phosphatidate phosphatase LPIN1 (LPIN1, Q14693)

Metabolites
Anteisoheneicosanoyl-CoA; Anteisoheptadecanoyl-CoA; Coenzyme A; DG(a-21:0/a-17:0/0:0); Dihydroxyacetone phosphate; Glycerol 3-phosphate; Hydrogen Ion; Isooctadecanoyl-CoA; LPA(a-21:0/0:0); NAD; NADH; PA(a-21:0/a-17:0); Phosphate; TG(a-21:0/a-17:0/i-18:0); Water

Description
A triglyceride (TG, triacylglycerol, TAG, or triacylglyceride) is an ester derived from glycerol and three fatty acids. Triglycerides are the main constituents of body fat in humans and other animals, as well as vegetable fat. They are also present in the blood to enable the bidirectional transference of adipose fat and blood glucose from the liver, and are a major component of human skin oils. (Wikipedia) De novo biosynthesis of triglycerides is also known as the phosphatidic acid pathway, and it is mainly associated with the liver and adipose tissue. All membrane-localized enzymes are coloured dark green in the image. First, dihydroxyacetone phosphate (or glycerone phosphate) from glycolysis is used by the cytosolic enzyme glycerol-3-phosphate dehydrogenase [NAD(+)] to synthesize sn-glycerol 3-phosphate. Second, the mitochondrial outer membrane enzyme glycerol-3-phosphate acyltransferase esterifies an acyl-group to the sn-1 position of sn-glycerol 3-phosphate to form 1-acyl-sn-glycerol 3-phosphate (lysophosphatidic acid or LPA). The next three steps are localized to the endoplasmic reticulum membrane. The enzyme 1-acyl-sn-glycerol-3-phosphate acyltransferase converts LPA into phosphatidic acid (1,2-diacyl-sn-glycerol 3-phosphate) by esterifying an acyl-group to the sn-2 position of the glycerol backbone. Next, magnesium-dependent phosphatidate phosphatase catalyzes the conversion of phosphatidic acid into diacylglycerol. Last, the enzyme diacylglycerol O-acyltransferase synthesizes triacylglycerol from diacylglycerol and a fatty acyl-CoA.

References
PMID 18238778, PMID 21873652, PMID 16214399, PMID 8944226, PMID 24549054, PMID 7772607, PMID 14702039, PMID 17974005

Pathway: De Novo Triacylglycerol Biosynthesis TG(a-21:0/a-17:0/i-18:0) (SMP0038322, PW039226)